AGORA2 Enterococcus faecium EnGen0312: Sphingolipid metabolism
Organism: Enterococcus faecium EnGen0312
6 reactions and 9 genes.

1. N-Acetyl-D-galactosaminyl-(N-acetylneuraminyl)-D-galactosyl-D-glucosylceramide Hydrolase
   N-Acetyl-D-galactosaminyl-1,4-beta-N-acetylneuraminyl-2,3-alpha-D- galactosyl-1,4-beta-D-glucosylceramide + H2O <-> N-acetylneuraminate + GA2  (cytosol)
   Genes: WP_002296776.1 or UKQ_RS19010 or UKQ_RS16390 or UKQ_RS08095 or WP_002287583.1 or UKQ_RS08270 or UKQ_RS09190

2. (N-Acetylneuraminyl)-D-galactosyl-D-glucosylceramide hydrolase
   beta-D-Galactosyl-1,4-beta-D-glucosylceramide + N-acetylneuraminate <-> alpha-N-acetylneuraminosyl-(2->3)-beta-D-galactosyl-(1->4)-beta-D-glucosylceramide(1-) + H2O  (cytosol)
   Genes: UKQ_RS08095 or WP_002287583.1 or UKQ_RS19010 or UKQ_RS16390 or WP_002296776.1 or UKQ_RS09190 or UKQ_RS08270

3. beta-D-Galactosyl-1,4-beta-D-glucosylceramide galactohydrolase
   beta-D-Galactosyl-1,4-beta-D-glucosylceramide + H2O <-> D-Galactose + D-glucosyl-N-acylsphingosine  (cytosol)
   Genes: E6A31_RS07475

4. beta-D-Galactosyl-1,4-beta-D-glucosylceramide galactohydrolase
   beta-D-Galactosyl-1,4-beta-D-glucosylceramide + H2O <-> beta D-Galactose + D-glucosyl-N-acylsphingosine  (cytosol)
   Genes: E6A31_RS07475

5. Sialidase, Cytosol (Neu2)
   N-acetylneuraminosyl-D-galactosyl-N-acetyl-D-galactosaminyl-(N-acetylneuraminosyl)-D-galactosyl-D-glucosylceramide dianion + H2O -> N-acetylneuraminate + ganglioside GM1  (cytosol)
   Genes: WP_002296776.1 or UKQ_RS16390 or UKQ_RS19010 or WP_002287583.1 or UKQ_RS08095 or UKQ_RS08270 or UKQ_RS09190

6. Serine C-Palmitoyltransferase, EC 2.3.1.50
   H+ + Palmitoyl-CoA (n-C16:0CoA) + L-serine -> (2S)-1-hydroxy-3-oxooctadecan-2-aminium + CO2 + CoA  (cytosol)
   Genes: pflB